Alanine and aspartate metabolism in Salmonella enterica subsp enterica serovar Enteritidis str CDC 2010K 1457
Subsystem of AGORA2 Salmonella enterica subsp enterica serovar Enteritidis str CDC 2010K 1457, a genome-scale metabolic model of Salmonella enterica subsp enterica serovar Enteritidis str CDC 2010K 1457, version 2.01. It holds 10 reactions and 17 genes.

- L-alanine ⇌ D-alanine in the cytosol. Alanine Racemase (EC 5.1.1.1), encoded by 885386.3.2141.peg or 885386.3.3729.peg. Rhea 20252; KEGG R00401; MetaNetX MNXR95693.
- 2 D-alanine + ATP → ADP + D-Alanyl-D-alanine + proton + hydrogenphosphate in the cytosol. D-alanine--D-alanine ligase (EC 6.3.2.4), no gene assigned. MetaNetX MNXR614.
- D-alanine + Flavin adenine dinucleotide oxidized + Water → Flavin adenine dinucleotide reduced + Ammonium + Pyruvate in the cytosol. D-Amino acid dehydrogenase (EC 1.4.99.1), encoded by SEEE1457_RS33905. MetaNetX MNXR82105.
- N(omega)-(L-Arginino)succinate ⇌ L-arginine + Fumarate in the cytosol. Argininosuccinate Lyase (EC 4.3.2.1), encoded by 885386.3.2768_25.peg or 885386.3.3530_26.peg. Rhea 24023; KEGG R01086; MetaNetX MNXR95948.
- L-aspartate + ATP + L-citrulline → AMP + N(omega)-(L-Arginino)succinate + proton + Diphosphate in the cytosol. Argininosuccinate Synthase (EC 6.3.4.5), encoded by 885386.3.253_23.peg. Rhea 10935; KEGG R01954; MetaNetX MNXR95949.
- L-aspartate + ATP + L-glutamine + Water → AMP + L-asparagine + L-glutamate + proton + Diphosphate in the cytosol. Asparagine Synthase (Glutamine-Hydrolysing) (EC 6.3.5.4), encoded by 885386.3.479_11.peg. Rhea 12231; KEGG R00578; MetaNetX MNXR96059.
- L-asparagine + Water → L-aspartate + Ammonium in the cytosol. L-Asparagine Amidohydrolase / Cyanoamino Acid Metabolism / Nitrogen Metabolism Ec:3.5.1.1 Ec:3.5.1.38, encoded by 885386.3.2694_16.peg or 885386.3.3413_15.peg or 885386.3.4278_15.peg. MetaNetX MNXR81754.
- L-aspartate + ATP + Ammonium → AMP + L-asparagine + proton + Diphosphate in the cytosol. asparagine synthetase (EC 6.3.1.1), encoded by 885386.3.3242.peg. MetaNetX MNXR81756.
- L-aspartate → Fumarate + Ammonium in the cytosol. L-aspartase (EC 4.3.1.1), encoded by SEEE1457_RS41695. Rhea 16604; KEGG R00490; MetaNetX MNXR96099.
- 2-Oxoglutarate + L-aspartate ⇌ L-glutamate + Oxaloacetate in the cytosol. Aspartate Transaminase (EC 2.6.1.1), encoded by 885386.3.1787.peg or 885386.3.2383.peg or 885386.3.2430.peg or 885386.3.3549.peg or 885386.3.4600.peg. Rhea 21827; KEGG R00355; MetaNetX MNXR96079.

Genes: 885386.3.2141.peg, 885386.3.3729.peg, 885386.3.2768_25.peg, 885386.3.3530_26.peg, 885386.3.253_23.peg, 885386.3.479_11.peg, 885386.3.3242.peg, SEEE1457_RS41695, 885386.3.1787.peg, 885386.3.2383.peg, 885386.3.2430.peg, 885386.3.3549.peg, 885386.3.4600.peg, SEEE1457_RS33905, 885386.3.2694_16.peg, 885386.3.3413_15.peg, 885386.3.4278_15.peg